# D-Amino acid metabolism - Mycobacterium intracellulare subsp. chimaera
KEGG pathway mchi00470
Organism: Mycobacterium intracellulare subsp. chimaera (Prokaryotes > Bacteria > Actinomycetota > Mycobacterium)
Derived from the reference map by orthology, which does not show that the pathway is active here.
Class: Metabolism > Metabolism of other amino acids

Reactions:
  cis-4-Hydroxy-D-proline => 1-Pyrroline-4-hydroxy-2-carboxylate. cis-4-Hydroxy-D-proline + Oxygen <=> 1-Pyrroline-4-hydroxy-2-carboxylate + Hydrogen peroxide (R04221, EC 1.4.3.3). Catalysed by D-amino-acid oxidase: AN480_13840.
  D-Ornithine => 5-Amino-2-oxopentanoic acid. D-Ornithine + H2O + Oxygen <=> 5-Amino-2-oxopentanoic acid + Ammonia + Hydrogen peroxide (R02457, EC 1.4.3.3). Catalysed by D-amino-acid oxidase: AN480_13840.
  D-Arginine => 5-Guanidino-2-oxopentanoate. D-Arginine + H2O + Oxygen <=> 5-Guanidino-2-oxopentanoate + Ammonia + Hydrogen peroxide (R02923, EC 1.4.3.3). Catalysed by D-amino-acid oxidase: AN480_13840.
  L-Alanine <=> D-Alanine (R00401, EC 5.1.1.1). Catalysed by alanine racemase: AN480_22280.
  D-Alanine => D-Alanyl-D-alanine. ATP + 2 D-Alanine <=> ADP + Orthophosphate + D-Alanyl-D-alanine (R01150, EC 6.3.2.4). Catalysed by D-alanine-D-alanine ligase: AN480_19290.
  D-Glutamine => D-Glutamate. D-Glutamine + H2O <=> D-Glutamate + Ammonia (R01579, EC 3.5.1.2). Catalysed by phosphoribosylformylglycinamidine synthase subunit PurQ / glutaminase: AN480_03140.
  D-Glutamate => UDP-N-acetylmuramoyl-L-alanyl-D-glutamate. ATP + UDP-N-acetylmuramoyl-L-alanine + D-Glutamate <=> ADP + Orthophosphate + UDP-N-acetylmuramoyl-L-alanyl-D-glutamate (R02783, EC 6.3.2.9). Catalysed by UDP-N-acetylmuramoylalanine--D-glutamate ligase: AN480_11785.
  L-Glutamate <=> D-Glutamate (R00260, EC 5.1.1.3). Catalysed by glutamate racemase: AN480_07980.
  D-Phenylalanine => Phenylpyruvate. D-Phenylalanine + H2O + Quinone <=> Phenylpyruvate + Ammonia + Hydroquinone (R01374, EC 1.4.5.1). Catalysed by D-amino-acid dehydrogenase: AN480_10075.
  D-Proline => 1-Pyrroline-2-carboxylate. D-Proline + Oxygen <=> 1-Pyrroline-2-carboxylate + Hydrogen peroxide (R02894, EC 1.4.3.3). Catalysed by D-amino-acid oxidase: AN480_13840.
  LL-2,6-Diaminoheptanedioate <=> meso-2,6-Diaminoheptanedioate (R02735, EC 5.1.1.7). Catalysed by diaminopimelate epimerase: AN480_10625, AN480_18270.
  meso-2,6-Diaminoheptanedioate => L-Lysine. meso-2,6-Diaminoheptanedioate <=> L-Lysine + CO2 (R00451, EC 4.1.1.20). Catalysed by diaminopimelate decarboxylase: AN480_09520, AN480_12940, AN480_07745, AN480_06390.
